Lactobacillus parabuchneri strain FAM23165 (Tjmoutinho/Lactobacillus): Pyrimidine metabolism
Organism: Lentilactobacillus parabuchneri
38 reactions and 37 genes.
The model file names no subsystems; reactions are grouped by the subsystem or pathway that their identifiers have in BiGG, VMH, KEGG or MetaCyc, so a group may be only a fragment of its pathway.

1. ATP:CMP phosphotransferase, EC 2.7.4.14, 2.7.4.25
   ATP + CMP + H+ <-> ADP + CDP  (cytosol)
   Genes: 152331_._21_._peg_._2440

2. 2'-Deoxycytidine diphosphate:oxidized-thioredoxin 2'-oxidoreductase, EC 1.17.4.1
   CDP + trdrd -> H2O + dCDP + trdox  (cytosol)
   Genes: 152331_._21_._peg_._1248 and 152331_._21_._peg_._1965 and 152331_._21_._peg_._1966

3. ATP:dCMP phosphotransferase, EC 2.7.4.14, 2.7.4.25
   ATP + H+ + dCMP <-> ADP + dCDP  (cytosol)
   Genes: 152331_._21_._peg_._2440

4. NADPH:oxidized-thioredoxin oxidoreductase, EC 1.6.4.5, 1.8.1.9
   NADPH + H+ + trdox <-> NADP + trdrd  (cytosol)
   Genes: 152331_._21_._peg_._2013 or 152331_._21_._peg_._462

5. 2'-Deoxyuridine 5'-diphosphate:oxidized-thioredoxin 2'-oxidoreductase, EC 1.17.4.1
   UDP + trdrd -> H2O + dUDP + trdox  (cytosol)
   Genes: 152331_._21_._peg_._1248 and 152331_._21_._peg_._1965 and 152331_._21_._peg_._1966

6. ATP:dUMP phosphotransferase, EC 2.7.4.4, 2.7.4.9
   ATP + H+ + dUMP <-> ADP + dUDP  (cytosol)
   Genes: 152331_._21_._peg_._2343

7. 2'-Deoxyuridine 5'-triphosphate:oxydized-thioredoxin 2'-oxidoreductase, EC 1.17.4.2
   CTP + trdrd -> H2O + dCTP + trdox  (cytosol)

8. dCMP aminohydrolase, EC 3.5.4.12
   H2O + H+ + dCMP -> NH3 + dUMP  (cytosol)
   Genes: 152331_._21_._peg_._212

9. ATP:deoxyuridine 5'-phosphotransferase, EC 2.7.1.21
   ATP + Deoxyuridine <-> ADP + H+ + dUMP  (cytosol)
   Genes: 152331_._21_._peg_._46

10. 5,10-Methylenetetrahydrofolate:dUMP C-methyltransferase, EC 2.1.1.45
   5-10-Methylenetetrahydrofolate + dUMP -> dTMP + Dihydrofolate  (cytosol)
   Genes: 152331_._21_._peg_._2432

11. ATP:thymidine 5'-phosphotransferase, EC 2.7.1.21
   ATP + Thymidine <-> ADP + H+ + dTMP  (cytosol)
   Genes: 152331_._21_._peg_._46

12. ATP:dTMP phosphotransferase, EC 2.7.4.12, 2.7.4.13, 2.7.4.9
   ATP + H+ + dTMP <-> ADP + dTDP  (cytosol)
   Genes: 152331_._21_._peg_._1974

13. (S)-Dihydroorotate amidohydrolase, EC 3.5.2.3
   H2O + S-Dihydroorotate <-> H+ + N-Carbamoyl-L-aspartate  (cytosol)
   Genes: 152331_._21_._peg_._715

14. ITP:cytidine 5'-phosphotransferase, EC 2.7.1.48
   ITP + Cytidine <-> CMP + H+ + IDP  (cytosol)
   Genes: 152331_._21_._peg_._2440

15. ITP:uridine 5'-phosphotransferase, EC 2.7.1.48
   ITP + Uridine <-> H+ + IDP + UMP  (cytosol)
   Genes: 152331_._21_._peg_._2243

16. GTP:uridine 5'-phosphotransferase, EC 2.7.1.48
   GTP + Uridine <-> GDP + H+ + UMP  (cytosol)
   Genes: 152331_._21_._peg_._2243

17. ATP:UMP phosphotransferase, EC 2.7.4.14, 2.7.4.22, 2.7.4.4
   ATP + H+ + UMP <-> ADP + UDP  (cytosol)
   Genes: 152331_._21_._peg_._1708 or 152331_._21_._peg_._2343

18. ATP:uridine 5'-phosphotransferase, EC 2.7.1.48
   ATP + Uridine <-> ADP + H+ + UMP  (cytosol)
   Genes: 152331_._21_._peg_._2243

19. GTP:cytidine 5'-phosphotransferase, EC 2.7.1.-, 2.7.1.48
   GTP + Cytidine <-> GDP + CMP + H+  (cytosol)
   Genes: 152331_._21_._peg_._2243

20. UTP:L-glutamine amido-ligase (ADP-forming), EC 6.3.4.2
   H2O + ATP + L-Glutamine + UTP -> ADP + Phosphate + L-Glutamate + CTP + 2 H+  (cytosol)
   Genes: 152331_._21_._peg_._1828 or 152331_._21_._peg_._200

21. UTP:ammonia ligase(ADP-forming), EC 6.3.4.2
   ATP + NH3 + UTP <-> ADP + Phosphate + CTP + 2 H+  (cytosol)
   Genes: 152331_._21_._peg_._1828 or 152331_._21_._peg_._200

22. 5-Methylcytosine aminohydrolase, EC 3.5.4.1
   H2O + H+ + 5-Methylcytosine -> NH3 + Thymine  (cytosol)
   Genes: 152331_._21_._peg_._1377

23. hydrogen-carbonate:L-glutamine amido-ligase (ADP-forming, carbamate-phosphorylating), EC 6.3.5.5
   H2O + 2 ATP + L-Glutamine + H2CO3 -> 2 ADP + Phosphate + L-Glutamate + 2 H+ + Carbamoylphosphate  (cytosol)
   Genes: (152331_._21_._peg_._2394 or 152331_._21_._peg_._718) and (152331_._21_._peg_._2395 or 152331_._21_._peg_._717)

24. Carbamoyl-phosphate:L-aspartate carbamoyltransferase, EC 2.1.3.2
   L-Aspartate + Carbamoylphosphate -> Phosphate + H+ + N-Carbamoyl-L-aspartate  (cytosol)
   Genes: 152331_._21_._peg_._716

25. ATP:cytidine 5'-phosphotransferase, EC 2.7.1.-, 2.7.1.213, 2.7.1.48
   ATP + Cytidine <-> ADP + CMP + H+  (cytosol)
   Genes: 152331_._21_._peg_._2243

26. UTP:cytidine 5'-phosphotransferase, EC 2.7.1.48
   UTP + Cytidine <-> UDP + CMP + H+  (cytosol)
   Genes: 152331_._21_._peg_._2243

27. Deoxycytidine aminohydrolase, EC 3.5.4.14, 3.5.4.5
   H2O + H+ + Deoxycytidine -> NH3 + Deoxyuridine  (cytosol)
   Genes: 152331_._21_._peg_._2335

28. deoxyuridine:orthophosphate 2-deoxy-D-ribosyltransferase, EC 2.4.2.1, 2.4.2.23, 2.4.2.3
   Phosphate + Deoxyuridine <-> Uracil + deoxyribose-1-phosphate  (cytosol)
   Genes: 152331_._21_._peg_._1739 or 152331_._21_._peg_._1741

29. uracil hydro-lyase (adding D-ribose 5-phosphate;pseudouridine-5'-phosphate-forming), EC 3.2.-.-, 4.2.1.70
   Uracil + ribose-5-phosphate -> H2O + Pseudouridine 5'-phosphate  (cytosol)
   Genes: (152331_._21_._peg_._1270 or 152331_._21_._peg_._2397) and 152331_._21_._peg_._2445

30. UMP:diphosphate phospho-alpha-D-ribosyltransferase, EC 2.4.2.9
   Uracil + PRPP -> PPi + H+ + UMP  (cytosol)
   Genes: 152331_._21_._peg_._2396 and 152331_._21_._peg_._41

31. Uridine:phosphate alpha-D-ribosyltransferase, EC 2.4.2.2, 2.4.2.3
   Phosphate + Uridine <-> Uracil + Ribose 1-phosphate  (cytosol)
   Genes: 152331_._21_._peg_._1741

32. Cytidine:orthophosphate alpha-D-ribosyltransferase, EC 2.4.2.2
   Phosphate + Cytidine <-> Cytosine + Ribose 1-phosphate  (cytosol)
   Genes: 152331_._21_._peg_._1741

33. Cytosine aminohydrolase, EC 3.5.4.1
   H2O + H+ + Cytosine -> NH3 + Uracil  (cytosol)
   Genes: 152331_._21_._peg_._1377

34. (S)-dihydroorotate:fumarate oxidoreductase, EC 1.3.3.1, 1.3.98.1
   O2 + S-Dihydroorotate -> H2O2 + Orotate  (cytosol)
   Genes: 152331_._21_._peg_._586

35. Orotidine-5'-phosphate:diphosphate phospho-alpha-D-ribosyl-transferase, EC 2.4.2.10
   PRPP + Orotate -> PPi + H+ + Orotidylic acid  (cytosol)
   Genes: 152331_._21_._peg_._587 or 152331_._21_._peg_._597

36. orotidine-5'-phosphate carboxy-lyase (UMP-forming), EC 4.1.1.23
   H+ + Orotidylic acid -> CO2 + UMP  (cytosol)
   Genes: 152331_._21_._peg_._588

37. Cytidine aminohydrolase, EC 3.5.4.5
   H2O + H+ + Cytidine -> NH3 + Uridine  (cytosol)
   Genes: 152331_._21_._peg_._2335

38. dUTP nucleotidohydrolase, EC 3.6.1.19, 3.6.1.23
   H2O + dUTP -> PPi + 2 H+ + dUMP  (cytosol)
   Genes: 152331_._21_._peg_._1942 or (152331_._21_._peg_._1079 or 152331_._21_._peg_._1080)

Genes: 152331_._21_._peg_._2440, 152331_._21_._peg_._588, 152331_._21_._peg_._1377, 152331_._21_._peg_._212, 152331_._21_._peg_._587, 152331_._21_._peg_._597, 152331_._21_._peg_._715, 152331_._21_._peg_._2243, 152331_._21_._peg_._46, 152331_._21_._peg_._1270, 152331_._21_._peg_._2397, 152331_._21_._peg_._2445, 152331_._21_._peg_._2396, 152331_._21_._peg_._41, 152331_._21_._peg_._1828, 152331_._21_._peg_._200, 152331_._21_._peg_._716, 152331_._21_._peg_._2394, 152331_._21_._peg_._718, 152331_._21_._peg_._2395, 152331_._21_._peg_._717, 152331_._21_._peg_._1741, 152331_._21_._peg_._2343, 152331_._21_._peg_._2335, 152331_._21_._peg_._586, 152331_._21_._peg_._1248, 152331_._21_._peg_._1965, 152331_._21_._peg_._1966, 152331_._21_._peg_._1708, 152331_._21_._peg_._1739, 152331_._21_._peg_._1942, 152331_._21_._peg_._1079, 152331_._21_._peg_._1080, 152331_._21_._peg_._1974, 152331_._21_._peg_._2013, 152331_._21_._peg_._462, 152331_._21_._peg_._2432